# Phosphatidylethanolamine Biosynthesis PE(20:4(8Z,11Z,14Z,17Z)/20:1(11Z)) (PW152370)

Organism: Bos taurus
Category: Metabolic
Propagated by homology from PW016462

## Description
Phosphatidylethanolamines (PE) are a class of phospholipids that incorporate a phosphoric acid headgroup into a diacylglycerol backbone. They are the second most abundant phospholipid in eukaryotic cell membranes, and contrary to phosphatidylcholine, it is concentrated with phosphatidylserine in the cell membrane's inner leaflet. In Homo sapiens, there exist two phosphatidylethanolamine biosynthesis pathways. In the visualization, all enzymes that are dark green in colour are membrane-localized. The first pathway synthesizes phosphatidylethanolamine from ethanolamine via the Kennedy pathway. First, the cytosol-localized enzyme choline/ethanolamine kinase catalyzes the conversion of choline into phosphocholine. Second, choline-phosphate cytidylyltransferase, localized to the endoplasmic reticulum membrane, catalyzes the conversion of phosphocholine to CDP-choline. Last, choline/ethanolaminephosphotransferase catalyzes phosphatidylcholine biosynthesis from CDP-choline. It requires either magnesium or manganese ions as cofactors. Phosphatidylethanolamine is also synthesized from phosphatidylserine at the mitochondrial inner membrane by phosphatidylserine decarboxylase. Phosphatidylserine, itself, is synthesized using a base-exchange reaction with phosphatidylcholine. This reaction is catalyzed by phosphatidylserine synthase which is located in the endoplasmic reticulum membrane.

## Proteins
Ethanolamine-phosphate cytidylyltransferase (PCYT2, Q5EA75)

## Metabolites
Adenosine diphosphate; Adenosine triphosphate; Carbon dioxide; CDP-ethanolamine; Choline; Cytidine monophosphate; Cytidine triphosphate; DG(20:4(8Z,11Z,14Z,17Z)/20:1(11Z)/0:0); Ethanolamine; Hydrogen Ion; L-Serine; O-Phosphoethanolamine; PC(20:4(8Z,11Z,14Z,17Z)/20:1(11Z)); PE(20:4(8Z,11Z,14Z,17Z)/20:1(11Z)); Phosphatidylcholine; PS(20:4(8Z,11Z,14Z,17Z)/20:1(11Z)); Pyrophosphate

## Reactions among these elements
1. Ethanolamine + Adenosine triphosphate => O-Phosphoethanolamine + Adenosine diphosphate + Hydrogen Ion; catalyst: Choline/ethanolamine kinase
2. Cytidine triphosphate + O-Phosphoethanolamine => Pyrophosphate + CDP-ethanolamine; catalyst: Ethanolamine-phosphate cytidylyltransferase (PCYT2)
3. CDP-ethanolamine + DG(20:4(8Z,11Z,14Z,17Z)/20:1(11Z)/0:0) => Cytidine monophosphate + PE(20:4(8Z,11Z,14Z,17Z)/20:1(11Z)); catalyst: Choline/ethanolaminephosphotransferase
4. PC(20:4(8Z,11Z,14Z,17Z)/20:1(11Z)) + L-Serine => Choline + PS(20:4(8Z,11Z,14Z,17Z)/20:1(11Z)); catalyst: Phosphatidylserine synthase
5. PS(20:4(8Z,11Z,14Z,17Z)/20:1(11Z)) => PE(20:4(8Z,11Z,14Z,17Z)/20:1(11Z)) + Carbon dioxide; catalyst: Phosphatidylserine decarboxylase